One subsystem of filtered-Reactions.tbl (DriesClose/Validation-PaRMMoSaHN), a genome-scale metabolic model of an organism or community that the file does not name: 3 reactions and 4 genes.

reaction | equation | compartment | EC | gene rule | PMID
L-Tryptophan:2-oxoglutarate aminotransferase | 2-Oxoglutarate + L-Tryptophan <-> L-Glutamate + Indolepyruvate | cytosol | 2.6.1.1, 2.6.1.57, 2.6.1.27 | KDHFCO_00365 or KDHFCO_00920 or KDHFCO_10455 | -
5-Hydroxy-L-tryptophan:2-oxoglutarate aminotransferase | 2-Oxoglutarate + 5-Hydroxy-L-tryptophan <-> L-Glutamate + 5-Hydroxyindolepyruvate | cytosol | 2.6.1.1, 2.6.1.57, 2.6.1.27 | KDHFCO_00365 or KDHFCO_00920 or KDHFCO_10455 | -
Prephenate:NAD+ oxidoreductase(decarboxylating) | NAD + Prephenate -> CO2 + NADH + p-hydroxyphenylpyruvate | cytosol | 1.3.1.12 | KDHFCO_09965 | -

Subsystem: L-tyrosine biosynthesis I